Fatty Acid Degradation in Acinetobacter pittii TG6411
Subsystem of Acinetobacter_pittii_TG6411_SEED_model (opencobra/COBRA.papers), a genome-scale metabolic model of Acinetobacter pittii TG6411. It holds 7 reactions and 48 genes.
The model file names no subsystems; reactions are grouped by the subsystem or pathway that their identifiers have in BiGG, VMH, KEGG or MetaCyc, so a group may be only a fragment of its pathway.

1. (S)-3-Hydroxybutanoyl-CoA:NAD+ oxidoreductase, EC 1.1.1.211, 1.1.1.35
   NAD + (S)-3-Hydroxybutyryl-CoA ⇌ NADH + H+ + Acetoacetyl-CoA  (cytosol_0)
   Genes: (B801_RS0116395 and (B801_RS0116395 or WP_017399765.1 or WP_017399683.1 or B801_RS0111840 or B801_RS0100770 or WP_017400279.1 or B801_RS0102750 or B801_RS0106485 or WP_017399136.1)) or (WP_017399136.1 or B801_RS0102750 or B801_RS0106485 or WP_017400279.1 or B801_RS0100770 or B801_RS0111840 or WP_017399683.1 or WP_017399765.1 or B801_RS0116395)

2. Acetyl-CoA:acetyl-CoA C-acetyltransferase, EC 2.3.1.9
   2 Acetyl-CoA ⇌ CoA + Acetoacetyl-CoA  (cytosol_0)
   Genes: (B801_RS0102745 or B801_RS0104690 or B801_RS0116345 or B801_RS0116390 or B801_RS0110235) or (WP_017399182.1 or WP_017385602.1 or B801_RS0102745 or B801_RS0104690 or B801_RS0104160 or WP_017398901.1 or B801_RS0116390 or WP_016802596.1 or B801_RS0116345 or WP_017399578.1 or B801_RS0110235 or WP_000930802.1 or B801_RS0106490)

3. Glutaryl-CoA:(acceptor) 2,3-oxidoreductase (decarboxylating), EC 1.3.99.7
   FAD + H+ + Glutaryl-CoA ⇌ CO2 + Crotonyl-CoA + FADH2  (cytosol_0)
   Genes: B801_RS0114375

4. Butanoyl-CoA:oxygen 2-oxidoreductase, EC 1.3.3.6, 1.3.8.1, 1.3.99.-
   Crotonyl-CoA + FADH2 → FAD + H+ + Butyryl-CoA  (cytosol_0)
   Genes: B801_RS0106395

5. (S)-3-Hydroxybutanoyl-CoA hydro-lyase, EC 4.2.1.-, 4.2.1.17, 4.2.1.55
   (S)-3-Hydroxybutyryl-CoA ⇌ H2O + Crotonyl-CoA  (cytosol_0)
   Genes: WP_017399134.1 or WP_017399743.1 or B801_RS0102750 or B801_RS0106510 or WP_017398697.1 or WP_017399040.1 or WP_017399179.1 or B801_RS0105795 or WP_017399138.1 or B801_RS0111645 or B801_RS0113345 or WP_017399124.1 or WP_017399921.1 or B801_RS0107265

6. primary_alcohol:NAD+ oxidoreductase, EC 1.1.1.1, 1.1.1.71
   NAD + 1-Alcohol ⇌ NADH + H+ + RCHO  (cytosol_0)
   Genes: B801_RS0100245 or B801_RS0115635 or WP_002116403.1 or WP_017398912.1 or WP_017398424.1 or WP_000931664.1 or B801_RS0109165 or WP_017398832.1 or WP_017399451.1 or B801_RS0104745 or WP_001038512.1

7. (S)-3-Hydroxybutanoyl-CoA 3-epimerase, EC 5.1.2.3
   (S)-3-Hydroxybutyryl-CoA ⇌ (R)-3-Hydroxybutanoyl-CoA  (cytosol_0)
   Genes: (B801_RS0116395 or B801_RS0102750) or (B801_RS0102750 or B801_RS0116395)